Pathway: Carbon fixation in photosynthetic organisms - Chryseobacterium sp. 6424
KEGG pathway chrz00710
Organism: Chryseobacterium sp. 6424 (Prokaryotes > Bacteria > Bacteroidota > Chryseobacterium)
Projected from a reference pathway through KEGG orthologs, so not all of it need apply to this organism.
Class: Metabolism > Energy metabolism

CAM (Crassulacean acid metabolism), dark (module M00168, complete in this genome):
(1) Phosphoenolpyruvate + CO2 => Oxaloacetate. Orthophosphate + Oxaloacetate <=> H2O + Phosphoenolpyruvate + CO2 (R00345, EC 4.1.1.31). Catalysed by phosphoenolpyruvate carboxylase: CO230_03740.
(2) Oxaloacetate => (S)-Malate. (S)-Malate + NAD+ <=> Oxaloacetate + NADH + H+ (R00342, EC 1.1.1.37). Catalysed by malate dehydrogenase: CO230_09340.

Reductive pentose phosphate cycle (Calvin cycle) (module M00165, partly present):
(1) CO2 + D-Ribulose 1,5-bisphosphate => 3-Phospho-D-glycerate. Reaction R00024. No gene is listed for this step.
(2) 3-Phospho-D-glycerate => 3-Phospho-D-glyceroyl phosphate. ATP + 3-Phospho-D-glycerate <=> ADP + 3-Phospho-D-glyceroyl phosphate (R01512, EC 2.7.2.3). Catalysed by phosphoglycerate kinase: pgk (CO230_11890).
(3) 3-Phospho-D-glyceroyl phosphate => D-Glyceraldehyde 3-phosphate. D-Glyceraldehyde 3-phosphate + Orthophosphate + NAD+ <=> 3-Phospho-D-glyceroyl phosphate + NADH + H+ (R01061, EC 1.2.1.12). Catalysed by glyceraldehyde 3-phosphate dehydrogenase (phosphorylating): gap (CO230_08070).
(4) D-Glyceraldehyde 3-phosphate <=> Glycerone phosphate (R01015, EC 5.3.1.1). Catalysed by triosephosphate isomerase (TIM): CO230_04970.
(5) D-Glyceraldehyde 3-phosphate + Glycerone phosphate => D-Fructose 1,6-bisphosphate. D-Fructose 1,6-bisphosphate <=> Glycerone phosphate + D-Glyceraldehyde 3-phosphate (R01068, EC 4.1.2.13). Catalysed by fructose-bisphosphate aldolase, class II: CO230_11595.
(6) D-Fructose 1,6-bisphosphate => D-Fructose 6-phosphate. D-Fructose 1,6-bisphosphate + H2O <=> D-Fructose 6-phosphate + Orthophosphate (R00762, EC 3.1.3.11). Catalysed by fructose-1,6-bisphosphatase I: CO230_02465.
(7) D-Fructose 6-phosphate + D-Glyceraldehyde 3-phosphate <=> D-Erythrose 4-phosphate + D-Xylulose 5-phosphate (R01067, EC 2.2.1.1). Catalysed by transketolase: CO230_03340, CO230_03345.
(8) D-Erythrose 4-phosphate + Glycerone phosphate => Sedoheptulose 1,7-bisphosphate. Sedoheptulose 1,7-bisphosphate <=> Glycerone phosphate + D-Erythrose 4-phosphate (R01829, EC 4.1.2.13). Catalysed by fructose-bisphosphate aldolase, class II: CO230_11595.
(9) From the product of step 7: D-Erythrose 4-phosphate + D-Fructose 6-phosphate => Sedoheptulose 7-phosphate + D-Glyceraldehyde 3-phosphate. Sedoheptulose 7-phosphate + D-Glyceraldehyde 3-phosphate <=> D-Erythrose 4-phosphate + D-Fructose 6-phosphate (R08575, EC 2.2.1.2). Catalysed by transaldolase: fsa (CO230_06785).
(10) From the product of step 8: Sedoheptulose 1,7-bisphosphate => Sedoheptulose 7-phosphate. Reaction R01845. No gene is listed for this step.
(11) Sedoheptulose 7-phosphate + D-Glyceraldehyde 3-phosphate <=> D-Ribose 5-phosphate + D-Xylulose 5-phosphate (R01641, EC 2.2.1.1). Catalysed by transketolase: CO230_03340, CO230_03345.
(12) D-Ribose 5-phosphate <=> D-Ribulose 5-phosphate (R01056, EC 5.3.1.6). Catalysed by ribose 5-phosphate isomerase B: rpiB (CO230_11885).
(13) From the product of step 11: D-Xylulose 5-phosphate => D-Ribulose 5-phosphate. D-Ribulose 5-phosphate <=> D-Xylulose 5-phosphate (R01529, EC 5.1.3.1). Catalysed by ribulose-phosphate 3-epimerase: CO230_06305.
(14) D-Ribulose 5-phosphate => D-Ribulose 1,5-bisphosphate. Reaction R01523. No gene is listed for this step.

Further reactions:
* Oxaloacetate => Phosphoenolpyruvate. ATP + Oxaloacetate <=> ADP + Phosphoenolpyruvate + CO2 (R00341, EC 4.1.1.49). Catalysed by phosphoenolpyruvate carboxykinase (ATP): pckA (CO230_10720).
* (S)-Malate <=> Pyruvate + CO2. (S)-Malate + NADP+ <=> Pyruvate + CO2 + NADPH + H+ (R00216, EC 1.1.1.40). Catalysed by malate dehydrogenase (oxaloacetate-decarboxylating)(NADP+): CO230_10405.

Modules complete in this genome:
* CAM (Crassulacean acid metabolism), dark (M00168)
